Methionine Metabolism in Bacillus subtilis subsp. subtilis str. 168
Subsystem of NeL1_transposed_filled_constrained (YahyaFarooqi/AntiGEM), a genome-scale metabolic model of Bacillus subtilis subsp. subtilis str. 168. It holds 7 reactions and 6 genes.
The model file names no subsystems; reactions are grouped by the subsystem or pathway that their identifiers have in BiGG, VMH, KEGG or MetaCyc, so a group may be only a fragment of its pathway.

1. Cytosine 5 methyltransferase (CYTOM), EC 2.1.1.37
   S-Adenosyl-L-methionine + Cytosine <=> 5-Methylcytosine + S-Adenosyl-L-homocysteine + H+  (cytosol)
   Genes: mtbP [BSU20250]

2. Homoserine O-succinyltransferase (HSST), EC 2.3.1.46
   L-Homoserine + Succinyl-CoA <=> CoA + O-Succinyl-L-homoserine  (cytosol)
   Genes: metAA [BSU21910]

3. O succinylhomoserine lyase  H2S (SHSL2), EC 2.5.1.48, 2.5.1.-
   Hydrogen sulfide + O-Succinyl-L-homoserine => L-Homocysteine + Succinate  (cytosol)
   Genes: metI [BSU11870]

4. Cystathionine beta synthase (CYSTS), EC 4.2.1.22
   L-Homocysteine + L-Serine => L-Cystathionine + H2O  (cytosol)
   Genes: mccA [BSU27260]

5. Cystathionine g lyase (CYSTGL), EC 4.4.1.1
   L-Cystathionine + H2O => 2-Oxobutanoate + L-Cysteine + Ammonium  (cytosol)
   Genes: mccB [BSU27250]

6. Methionine synthase (METS), EC 2.1.1.13
   5-Methyltetrahydrofolate + L-Homocysteine => H+ + L-Methionine + 5,6,7,8-Tetrahydrofolate  (cytosol)
   Genes: metE [BSU13180]

7. O succinylhomoserine lyase  elimination   reversible (SHSL4r), EC 4.2.99.9, 2.5.1.48
   H2O + O-Succinyl-L-homoserine => 2-Oxobutanoate + H+ + Ammonium + Succinate  (cytosol)
   Genes: metI [BSU11870]